Reactions with no subsystem in Lactococcus lactis subsp cremoris A76
Subsystem of AGORA2 Lactococcus lactis subsp cremoris A76, a genome-scale metabolic model of Lactococcus lactis subsp cremoris A76, version 2.01. It holds 1 reaction.

1. bio1
   0.0079397 10-Formyltetrahydrofolate + 0.0079397 2-Demethylmenaquinone 8 + 0.0079397 5-Methyltetrahydrofolate + 0.0079397 acyl carrier protein + 0.0018061 Peptidoglycan polymer (n subunits) + 0.0079397 Adenosylcobalamin + 0.0018061 Anteisoheptadecanoyllipoteichoic acid (n=24), linked, unsubstituted + 0.0018061 Anteisoheptadecanoyllipoteichoic acid (n=24), linked, N-acetyl-D-glucosamine + 0.0018061 Anteisoheptadecanoyllipoteichoic acid (n=24), linked, D-alanine substituted + 0.0018061 Anteisoheptadecanoyllipoteichoic acid (n=24), linked, glucose substituted + 0.26756 L-alanine + 0.0079397 S-Adenosyl-L-methionine + 0.1934 L-arginine + 0.14833 L-asparagine + 0.14833 L-aspartate + 41.2914 ATP + 0.0079397 calcium(2+) + 0.0079397 Chloride + 0.0085871 cardiolipin (tetraoctadecanoyl, n-C18:0) + 0.0085871 cardiolipin (14-methyl-hexadecanoyl, anteiso-C17) + 0.0085871 cardiolipin (15-methyl-hexadecanoyl, iso-C17) + 0.0079397 CoA + 0.0079397 Co2+ + 0.026124 CTP + 0.0079397 Cu2+ + 0.056954 L-cysteine + 0.017228 dATP + 0.0096489 dCTP + 0.0096489 dGTP + DNA replication + 0.017228 dTTP + 0.0079397 FAD + 0.0079397 Fe2+ + 0.0079397 Fe3+ + 0.261 L-glutamine + 0.261 L-glutamate + 0.40933 Glycine + 0.0018061 glycerol teichoic acid (n=45), linked, unsubstituted + 0.0018061 glycerol teichoic acid (n=45), linked, D-ala substituted + 0.0018061 glycerol teichoic acid (n=45), linked, glucose substituted + 0.0079397 Reduced glutathione + 0.042403 GTP + 41.257 H+ + 0.081948 L-histidine + 0.0018061 Isoheptadecanoyllipoteichoic acid (n=24), linked, unsubstituted + 0.0018061 Isoheptadecanoyllipoteichoic acid (n=24), linked, N-acetyl-D-glucosamine + 0.0018061 Isoheptadecanoyllipoteichoic acid (n=24), linked, D-alanine substituted + 0.0018061 Isoheptadecanoyllipoteichoic acid (n=24), linked, glucose substituted + 0.27043 L-isoleucine + 0.0079397 potassium + 0.34746 L-leucine + 0.3237 L-lysine + 0.1135 L-methionine + 0.0079397 magnesium + 0.0079397 Mn2+ + 0.0079397 Menaquinone 8 + 0.0079397 NAD+ + 0.0079397 NADP+ + 0.0085871 phosphatidylethanolamine (dioctadecanoyl, n-C18:0) + 0.0085871 Phosphatidylethanolamine (14-methyl-hexadecanoyl, anteiso-C17) + 0.0085871 Phosphatidylethanolamine (15-methyl-hexadecanoyl, iso-C17) + 0.0085871 Phosphatidylglycerol (dioctadecanoyl, n-C18:0) + 0.0085871 Phosphatidylglycerol (14-methyl-hexadecanoyl, anteiso-C17) + 0.0085871 Phosphatidylglycerol (15-methyl-hexadecanoyl, iso-C17) + 0.17619 L-phenylalanine + 0.0079397 Protoheme + 0.16103 L-proline + Protein biosynthesis + 0.0079397 Putrescine + 0.0079397 Pyridoxal 5-phosphate + 0.0079397 Ubiquinone-8 + 0.0079397 Riboflavin + RNA transcription + 0.21675 L-serine + 0.0079397 Siroheme + 0.0079397 sulfate + 0.0079397 Spermidine + 0.0018061 Stearoyllipoteichoic acid (n=24), linked, unsubstituted + 0.0018061 Stearoyllipoteichoic acid (n=24), linked, N-acetyl-D-glucosamine + 0.0018061 Stearoyllipoteichoic acid (n=24), linked, D-alanine substituted + 0.0018061 Stearoyllipoteichoic acid (n=24), linked, glucose substituted + 0.0018061 minor teichoic acid (acetylgalactosamine glucose phosphate, n=30) + 0.0079397 5,6,7,8-Tetrahydrofolate + 0.0079397 Thiamine diphosphate + 0.18684 L-threonine + 0.054496 L-tryptophan + 0.11104 L-tyrosine + 0.0018061 Undecaprenyl diphosphate + 0.028225 UTP + 0.30772 L-valine + 0.0079397 Zinc => 0.0072242 Peptidoglycan polymer (n-1 subunits) + 41.257 ADP + 0.0079397 apoprotein + Produced biomass + 0.0079397 Cobinamide + 0.0079397 5,6-Dimethylbenzimidazole + 45.354 H2O + 41.2491 phosphate + 0.1849 Diphosphate  (cytoplasm)